E. coli iJR904 (bioasp/meneco-pp): genome-scale metabolic model of an organism or community that the file does not name
File 280.sbml in the GitHub repository bioasp/meneco-pp.

The model has 1423 reactions, 1967 metabolites and 0 genes. Metabolites by compartment: cytosol 951, periplasm 418, boundary 299, extraorganism 299.
The model file names no subsystems; reactions are grouped by the subsystem or pathway that their identifiers have in BiGG, VMH, KEGG or MetaCyc, so a group may be only a fragment of its pathway.

Subsystems (reactions, genes):
- Transport, Inner Membrane: 182, 0
- Transport, Outer Membrane Porin: 147, 0
- Glycerophospholipid metabolism: 134, 0
- Exchange/demand reaction: 106, 0
- Alternate Carbon Metabolism: 104, 0
- Cofactor and Prosthetic Group Biosynthesis: 104, 0
- Cell Envelope Biosynthesis: 91, 0
- Nucleotide Salvage Pathway: 75, 0
- Exchange and demand reactions: 71, 0
- Inorganic Ion Transport and Metabolism: 58, 0
- Lipopolysaccharide Biosynthesis / Recycling: 33, 0
- Oxidative Phosphorylation: 31, 0
- Arginine and proline metabolism: 27, 0
- Murein Recycling: 25, 0
- Transport, Outer Membrane: 23, 0
- Membrane Lipid Metabolism: 17, 0
- Purine and Pyrimidine Biosynthesis: 14, 0
- tRNA charging: 14, 0
- Glycolysis / Gluconeogenesis: 14, 0
- Murein Biosynthesis: 12, 0
- Methionine Metabolism: 11, 0
- Valine, leucine, and isoleucine metabolism: 10, 0
- Reactions with no subsystem: 10, 0
- Tyrosine, Tryptophan, and Phenylalanine Metabolism: 9, 0
- Threonine and Lysine Metabolism: 9, 0
- Nitrogen metabolism: 8, 0
- Citric Acid Cycle: 8, 0
- Alanine and Aspartate Metabolism: 8, 0
- Glycine and Serine Metabolism: 8, 0
- Methylglyoxal Metabolism: 6, 0
- Histidine metabolism: 6, 0
- Pentose phosphate pathway: 6, 0
- Folate Metabolism: 5, 0
- Pyruvate metabolism: 4, 0
- Transport: 4, 0
- Cysteine Metabolism: 4, 0
- Anaplerotic Reactions: 4, 0
- Transport, periplasmatic: 3, 0
- Alternate Carbon: 2, 0
- Biomass and maintenance functions: 2, 0
- ROS Detoxification: 2, 0
- Glutamate metabolism: 2, 0
- Glycine, serine and threonine metabolism: 1, 0
- Alternate Carbon and Nitrogen source, Amines and Polyamines Metabolism: 1, 0
- Sulfite metabolism: 1, 0
- Glyoxylate Metabolism: 1, 0
- Butanoate metabolism: 1, 0
- Fatty acid oxidation: 1, 0
- Ubiquinone and other terpenoid-quinone biosynthesis: 1, 0
- Respiration: 1, 0
- Selenoamino acid metabolism: 1, 0
- Cofactor and Prosthetic Group Metabolism: 1, 0